AGORA2 Enterococcus faecium UAA1433: Reactions with no subsystem
Organism: Enterococcus faecium UAA1433
6 reactions and 6 genes.

reaction | equation | compartment | EC | gene rule | PMID
ATP synthase (four protons for one ATP) | ADP [cytosol] + 4 H+ [extracellular space] + phosphate [cytosol] -> ATP [cytosol] + H2O [cytosol] + 3 H+ [cytosol] | several | 3.6.3.14 | unknown gene and UA5_RS03025 and UA5_RS03020 and unknown gene and UA5_RS03030 and unknown gene and UA5_RS03010 and UA5_RS03015 and unknown gene | -
frdo | Reduced ferredoxin + NADP+ -> Oxidized ferredoxin + H+ + NADPH | cytosol | 1.18.1.2 | - | -
NADH dehydrogenase (menaquinone-8 & 0 protons) | H+ + Menaquinone 8 + NADH -> Menaquinol 8 + NAD+ | cytosol | 1.6.5.3 | UA5_RS08320 | -
NADH dehydrogenase (ubiquinone-8 ) | H+ + NADH + Ubiquinone-8 -> NAD+ + Ubiquinol-8 | cytosol | 1.6.5.3 | UA5_RS08320 | -
NADH dehydrogenase (demethylmenaquinone-8 & 0 protons) | 2-Demethylmenaquinone 8 + H+ + NADH -> 2-Demethylmenaquinol 8 + NAD+ | cytosol | 1.6.5.3 | UA5_RS08320 | -
bio1 | 0.0079397 10-Formyltetrahydrofolate + 0.0079397 2-Demethylmenaquinone 8 + 0.0079397 5-Methyltetrahydrofolate + 0.0079397 acyl carrier protein + 0.0018061 Peptidoglycan polymer (n subunits) + 0.0079397 Adenosylcobalamin + 0.0018061 Anteisoheptadecanoyllipoteichoic acid (n=24), linked, unsubstituted + 0.0018061 Anteisoheptadecanoyllipoteichoic acid (n=24), linked, N-acetyl-D-glucosamine + 0.0018061 Anteisoheptadecanoyllipoteichoic acid (n=24), linked, D-alanine substituted + 0.0018061 Anteisoheptadecanoyllipoteichoic acid (n=24), linked, glucose substituted + 0.26756 L-alanine + 0.0079397 S-Adenosyl-L-methionine + 0.1934 L-arginine + 0.14833 L-asparagine + 0.14833 L-aspartate + 41.2914 ATP + 0.0079397 calcium(2+) + 0.0079397 Chloride + 0.0085871 cardiolipin (tetraoctadecanoyl, n-C18:0) + 0.0085871 cardiolipin (14-methyl-hexadecanoyl, anteiso-C17) + 0.0085871 cardiolipin (15-methyl-hexadecanoyl, iso-C17) + 0.0079397 CoA + 0.0079397 Co2+ + 0.026124 CTP + 0.0079397 Cu2+ + 0.056954 L-cysteine + 0.016448 dATP + 0.010428 dCTP + 0.010428 dGTP + DNA replication + 0.016448 dTTP + 0.0079397 FAD + 0.0079397 Fe2+ + 0.0079397 Fe3+ + 0.261 L-glutamine + 0.261 L-glutamate + 0.40933 Glycine + 0.0018061 glycerol teichoic acid (n=45), linked, unsubstituted + 0.0018061 glycerol teichoic acid (n=45), linked, D-ala substituted + 0.0018061 glycerol teichoic acid (n=45), linked, glucose substituted + 0.0079397 Reduced glutathione + 0.042403 GTP + 41.257 H+ + 0.081948 L-histidine + 0.0018061 Isoheptadecanoyllipoteichoic acid (n=24), linked, unsubstituted + 0.0018061 Isoheptadecanoyllipoteichoic acid (n=24), linked, N-acetyl-D-glucosamine + 0.0018061 Isoheptadecanoyllipoteichoic acid (n=24), linked, D-alanine substituted + 0.0018061 Isoheptadecanoyllipoteichoic acid (n=24), linked, glucose substituted + 0.27043 L-isoleucine + 0.0079397 potassium + 0.34746 L-leucine + 0.3237 L-lysine + 0.1135 L-methionine + 0.0079397 magnesium + 0.0079397 Mn2+ + 0.0079397 Menaquinone 8 + 0.0079397 NAD+ + 0.0079397 NADP+ + 0.0085871 phosphatidylethanolamine (dioctadecanoyl, n-C18:0) + 0.0085871 Phosphatidylethanolamine (14-methyl-hexadecanoyl, anteiso-C17) + 0.0085871 Phosphatidylethanolamine (15-methyl-hexadecanoyl, iso-C17) + 0.0085871 Phosphatidylglycerol (dioctadecanoyl, n-C18:0) + 0.0085871 Phosphatidylglycerol (14-methyl-hexadecanoyl, anteiso-C17) + 0.0085871 Phosphatidylglycerol (15-methyl-hexadecanoyl, iso-C17) + 0.17619 L-phenylalanine + 0.0079397 Protoheme + 0.16103 L-proline + Protein biosynthesis + 0.0079397 Putrescine + 0.0079397 Pyridoxal 5-phosphate + 0.0079397 Ubiquinone-8 + 0.0079397 Riboflavin + RNA transcription + 0.21675 L-serine + 0.0079397 Siroheme + 0.0079397 sulfate + 0.0079397 Spermidine + 0.0018061 Stearoyllipoteichoic acid (n=24), linked, unsubstituted + 0.0018061 Stearoyllipoteichoic acid (n=24), linked, N-acetyl-D-glucosamine + 0.0018061 Stearoyllipoteichoic acid (n=24), linked, D-alanine substituted + 0.0018061 Stearoyllipoteichoic acid (n=24), linked, glucose substituted + 0.0018061 minor teichoic acid (acetylgalactosamine glucose phosphate, n=30) + 0.0079397 5,6,7,8-Tetrahydrofolate + 0.0079397 Thiamine diphosphate + 0.18684 L-threonine + 0.054496 L-tryptophan + 0.11104 L-tyrosine + 0.0018061 Undecaprenyl diphosphate + 0.001806 UDP-D-glucuronate + 0.028225 UTP + 0.30772 L-valine + 0.0079397 Zinc -> 0.0072242 Peptidoglycan polymer (n-1 subunits) + 41.257 ADP + 0.0079397 apoprotein + Produced biomass + 0.0079397 Cobinamide + 0.0079397 5,6-Dimethylbenzimidazole + 45.354 H2O + 41.2491 phosphate + 0.1849 Diphosphate | cytosol | - | - | -